Path2Models BMID000000141008: Biosynthesis of ansamycins
Organism: Yersinia enterocolitica serotype O:8 / biotype 1B (strain 8081)
1 reaction and 3 genes.
The model assigns no subsystems; reactions are grouped by the KEGG pathway of their KEGG reaction, so a group may be only a fragment of its pathway. Arrows are two-way because the pipeline did not curate directions.

1. sedoheptulose-7-phosphate:D-glyceraldehyde-3-phosphate glycolaldehydetransferase (MNXR60191_i), EC 2.2.1.-, 2.2.1.1
   sedoheptulose 7-phosphate(2-) + 1-deoxy-1-imino-D-erythrose 4-phosphate <=> 3-amino-3-deoxy-D-fructose 6-phosphate + D-ribose 5-phosphate  (intracellular)
   Genes: YE0822 or YE0823 or YE3416